Sulfur metabolism in Streptococcus pneumoniae TCH8431/19A
Subsystem of 525381.4 (emmamglass/Bacterial_Pathogens_GENRE_Database), a genome-scale metabolic model of Streptococcus pneumoniae TCH8431/19A. It holds 3 reactions and 4 genes.
The model file names no subsystems; reactions are grouped by the subsystem or pathway that their identifiers have in BiGG, VMH, KEGG or MetaCyc, so a group may be only a fragment of its pathway.
Gene identifiers with a prefix, such as pam:PANA_1376, appear to be sequence matches in KEGG and can belong to other species.

- Alkanesulfonate + O2 + FMNH2 ⇌ H2O + FMN + Sulfite + RCHO in the cytosol. alkanesulfonate, reduced-FMN:oxygen oxidoreductase (EC 1.14.14.5), encoded by pam:PANA_1376.
- HCN + H2S2O3 ⇌ Thiocyanate + H+ + Sulfite in the cytosol. thiosulfate:cyanide sulfurtranserase (EC 2.8.1.1), encoded by frc:KX01_414.
- H2O + 3-phosphoadenylylsulfate → Phosphate + APS in the cytosol. 3'-Phospho-5'-Adenylyl Sulfate 3'-Phosphohydrolase (EC 3.1.3.7), encoded by spd:SPD_1153 or roc:HF520_08895.